Pathway: Streptomycin biosynthesis - Helicobacter pylori BM012S
KEGG pathway hez00521
Organism: Helicobacter pylori BM012S (Prokaryotes > Bacteria > Campylobacterota > Helicobacter)
Derived from the reference map by orthology, which does not show that the pathway is active here.
Class: Metabolism > Biosynthesis of other secondary metabolites

Streptomycin is an aminocyclitol-aminoglycoside antibiotic produced by Streptomyces griseus. Streptomycin consists of aminocyclitol (streptidine), 6-deoxyhexose (streptose), and N-methyl-L-glucosamine moieties, which are formed by independent biosynthetic pathways. All of the moieties are derived from D-glucose. The streptidine moiety is synthesized via myo-inositol, which is then oxidized at C-1 and transaminated to give scyllo-inosamine. After phosphorylation, the compound is transamidinated by arginine. The same procedure is repeated at the C-3 position. The streptose moiety is made from D-glucose via a dTDP-glucose pathway. The exact biosynthetic route for the N-methyl-L-glucosamine moiety is unknown, though the biosynthetic gene cluster have been proposed.

Reactions:
D-Glucose 1-phosphate <=> D-Glucose 6-phosphate (R08639, EC 5.4.2.2). Catalysed by phosphomannomutase / phosphoglucomutase: U064_0332.
D-Glucose => D-Glucose 6-phosphate. ATP + D-Glucose <=> ADP + D-Glucose 6-phosphate (R00299, EC 2.7.1.2). Catalysed by glucokinase: U064_1424.
